One subsystem of AGORA2 Escherichia coli P0301867 13, a genome-scale metabolic model of Escherichia coli P0301867 13, version 2.01: 29 reactions and 30 genes.

1. acyl-CoA dehydrogenase (Isobutiryl-CoA), EC 1.3.8.1
   2 isobutyryl-CoA(4-) + O2 → 2 2-Methylprop-2-enoyl-CoA + 2 H2O  (cytosol)
   Genes: ECP030186713_RS01850

2. dihydroxy-acid dehydratase (2,3-dihydroxy-3-methylbutanoate), EC 4.2.1.9
   (R)-2,3-Dihydroxy-3-methylbutanoate → 3-methyl-2-oxobutanoate + H2O  (cytosol)
   Genes: 1125642.3.4308.peg

3. 3-methyl-2-oxobutanoate synthase, EC 2.3.3.13, 4.1.3.12
   3-Carboxy-3-hydroxy-4-methylpentanoate + CoA + H+ ⇌ 3-methyl-2-oxobutanoate + Acetyl-CoA + H2O  (cytosol)
   Genes: 1125642.3.134.peg

4. Valine Transaminase, EC 2.6.1.42, 2.6.1.6
   2-Oxoglutarate + L-valine ⇌ 3-methyl-2-oxobutanoate + L-glutamate  (cytosol)
   Genes: 1125642.3.4307_18.peg

5. Valine-pyruvate aminotransferase, reversible, EC 2.6.1.66
   Pyruvate + L-valine ⇌ 3-methyl-2-oxobutanoate + L-alanine  (cytosol)
   Genes: 1125642.3.4060.peg

6. Isoleucine Transaminase, EC 2.6.1.42
   2-Oxoglutarate + L-isoleucine ⇌ 3-methyl-2-oxopentanoate + L-glutamate  (cytosol)
   Genes: 1125642.3.4307_18.peg

7. 2-oxoisovalerate dehydrogenase (acylating; 3-methyl-2-oxopentanoate), EC 1.2.1.25
   3-methyl-2-oxopentanoate + CoA + NAD+ → 2-methylbutanoyl-CoA(4-) + CO2 + NADH  (cytosol)

8. (S)-2-methylbutanoyl-CoA:oxygen 2,3-oxidoreductase, EC 1.3.8.1
   2 2-methylbutanoyl-CoA(4-) + O2 → 2 2-methylcrotonoyl-CoA(4-) + 2 H2O  (cytosol)
   Genes: ECP030186713_RS01850

9. Leucine Transaminase, EC 2.6.1.42, 2.6.1.6, 2.6.1.67
   2-Oxoglutarate + L-leucine ⇌ 4-methyl-2-oxopentanoate + L-glutamate  (cytosol)
   Genes: 1125642.3.4307_18.peg

10. 2-oxoisovalerate dehydrogenase (acylating; 4-methyl-2-oxopentaoate), EC 1.2.1.25
   4-methyl-2-oxopentanoate + CoA + NAD+ ⇌ CO2 + Isovaleryl-CoA + NADH  (cytosol)

11. 3 hydroxyisobutyrate dehydrogenase, EC 1.1.1.31
   3-hydroxy-2-methylpropanoate + NAD+ → 2-methyl-3-oxopropanoate + H+ + NADH  (cytosol)
   Genes: ECP030186713_RS13385 or ECP030186713_RS22050

12. (2R,3S)-3-methylmalate:NAD+ oxidoreductase
   D-erythro-3-Methylmalate + NAD+ → 2-Oxobutanoate + CO2 + NADH  (cytosol)
   Genes: 1125642.3.133.peg

13. (S)-2-Aceto-2-hydroxybutanoate pyruvate-lyase (carboxylating), EC 2.2.1.6
   2-Oxobutanoate + Hydroxy ethyl Thiamin diphosphate ⇌ (S)-2-Aceto-2-hydroxybutanoate + Thiamine diphosphate  (cytosol)
   Genes: 1125642.3.138_6.peg or 1125642.3.139_7.peg or 1125642.3.4214_7.peg or 1125642.3.4215_6.peg or 1125642.3.4305_6.peg or 1125642.3.4306_7.peg

14. (S)-2-Aceto-2-hydroxybutanoate isomerase, EC 1.1.1.86, 5.4.99.3
   (S)-2-Aceto-2-hydroxybutanoate ⇌ (R)-3-Hydroxy-3-methyl-2-oxopentanoate  (cytosol)
   Genes: ECP030186713_RS21695

15. (R)-2,3-Dihydroxy-3-methylpentanoate:NADP+ oxidoreductase, EC 1.1.1.86
   (R)-2,3-Dihydroxy-3-methylpentanoate + NADP+ ⇌ (R)-3-Hydroxy-3-methyl-2-oxopentanoate + H+ + NADPH  (cytosol)
   Genes: ECP030186713_RS21695

16. ketol-acid reductoisomerase (2-Acetolactate), EC 1.1.1.86
   (S)-2-Aceto-2-hydroxybutanoate + H+ + NADPH ⇌ (R)-2,3-Dihydroxy-3-methylpentanoate + NADP+  (cytosol)
   Genes: 1125642.3.4311.peg

17. Dihydroxy-acid dehydratase (2,3-dihydroxy-3-methylpentanoate), EC 4.2.1.9
   (R)-2,3-Dihydroxy-3-methylpentanoate → 3-methyl-2-oxopentanoate + H2O  (cytosol)
   Genes: 1125642.3.4308.peg

18. pyruvatethiamin diphosphate acetaldehydetransferase, EC 2.2.1.6
   H+ + Pyruvate + Thiamine diphosphate → CO2 + Hydroxy ethyl Thiamin diphosphate  (cytosol)
   Genes: ((ECP030186713_RS00745 or ECP030186713_RS21160 or ECP030186713_RS21670 or ECP030186713_RS24950) and (ECP030186713_RS21665 or ECP030186713_RS21165 or ECP030186713_RS00740)) or ECP030186713_RS00925

19. 2-Acetolactate pyruvate-lyase (carboxylating), EC 2.2.1.6
   (S)-2-Acetolactate + Thiamine diphosphate ⇌ Hydroxy ethyl Thiamin diphosphate + Pyruvate  (cytosol)
   Genes: 1125642.3.138_6.peg or 1125642.3.139_7.peg or 1125642.3.4214_7.peg or 1125642.3.4215_6.peg or 1125642.3.4305_6.peg or 1125642.3.4306_7.peg

20. Lipoamide synthase, EC 1.2.4.1
   S-Acetyldihydrolipoamide + Thiamine diphosphate → Hydroxy ethyl Thiamin diphosphate + lipoamide  (cytosol)
   Genes: ECP030186713_RS00925

21. 3-isopropylmalate dehydrogenase (EC 1.1.1.85)
   3-Carboxy-2-hydroxy-4-methylpentanoate + NAD+ ⇌ 3-Carboxy-4-methyl-2-oxopentanoate + H+ + NADH  (cytosol)
   Genes: 1125642.3.133.peg

22. 2-Oxo-4-methyl-3-carboxypentanoate decarboxylation, EC 1.1.1.85
   3-Carboxy-4-methyl-2-oxopentanoate + H+ → 4-methyl-2-oxopentanoate + CO2  (cytosol)

23. 3-isopropylmalate dehydratase, EC 4.2.1.33
   3-Carboxy-2-hydroxy-4-methylpentanoate ⇌ 2-Isopropylmaleate + H2O  (cytosol)
   Genes: 1125642.3.131_16.peg or 1125642.3.132_15.peg

24. 2-isopropylmalate hydratase, EC 4.2.1.33
   2-Isopropylmaleate + H2O ⇌ 3-Carboxy-3-hydroxy-4-methylpentanoate  (cytosol)
   Genes: 1125642.3.131_16.peg or 1125642.3.132_15.peg

25. ketol-acid reductoisomerase (2,3-dihydroxy-3-methylbutanoate), EC 1.1.1.86
   (R)-2,3-Dihydroxy-3-methylbutanoate + NADP+ ⇌ (S)-2-Acetolactate + H+ + NADPH  (cytosol)
   Genes: 1125642.3.4311.peg

26. (S)-2-Acetolactate isomerase, EC 5.4.99.3, 1.1.1.86
   (S)-2-Acetolactate ⇌ 2-Oxo-3-hydroxyisovalerate  (cytosol)
   Genes: 1125642.3.4311.peg

27. ketol-acid reductoisomerase (2,3-dihydroxy-3-methylbutanoate), EC 1.1.1.86
   (R)-2,3-Dihydroxy-3-methylbutanoate + NADP+ ⇌ 2-Oxo-3-hydroxyisovalerate + H+ + NADPH  (cytosol)
   Genes: 1125642.3.4311.peg

28. 2-Methylacetyl-CoA thiolase, EC 2.3.1.16
   2-methylacetoacetyl-CoA(4-) + CoA → Acetyl-CoA + Propanoyl-CoA  (cytosol)
   Genes: ECP030186713_RS22045 or ECP030186713_RS13390 or ECP030186713_RS12810

29. Methylmalonyl Coenzyme A Decarboxylase, EC 4.1.1.9
   H+ + (S)-methylmalonyl-CoA(5-) → CO2 + Propanoyl-CoA  (cytosol)
   Genes: ECP030186713_RS16275

Subsystem: Valine, leucine, and isoleucine metabolism